One subsystem of SRR9220135.asm1 (Gibbons-Lab/2021_microbiome_course_data), a genome-scale metabolic model of an organism or community that the file does not name: 23 reactions and 28 genes.
The model file names no subsystems; reactions are grouped by the subsystem or pathway that their identifiers have in BiGG, VMH, KEGG or MetaCyc, so a group may be only a fragment of its pathway.

- 4-Aminobutanoate [periplasm] + ATP [cytosol] + H2O [cytosol] → 4-Aminobutanoate [cytosol] + ADP [cytosol] + H+ [cytosol] + Phosphate [cytosol]. GABA transport via ABC system  periplasm, encoded by k141_145_32 and k141_164_22 and k141_245_20.
- L-alanine-L-glutamate [periplasm] + ATP [cytosol] + H2O [cytosol] → L-alanine-L-glutamate [cytosol] + ADP [cytosol] + H+ [cytosol] + Phosphate [cytosol]. L Alaninylglutamate  LalaLglu  transport via ABC system  periplasm, encoded by k141_107_11 and k141_107_6 and k141_107_7 and k141_107_8 and k141_107_9.
- L alaninylhistidine [periplasm] + ATP [cytosol] + H2O [cytosol] → ADP [cytosol] + L alaninylhistidine [cytosol] + H+ [cytosol] + Phosphate [cytosol]. L Alaninylhistidine  Ala His  transport via ABC system  periplasm, encoded by k141_107_11 and k141_107_6 and k141_107_7 and k141_107_8 and k141_107_9.
- L alaninylleucine [periplasm] + ATP [cytosol] + H2O [cytosol] → ADP [cytosol] + L alaninylleucine [cytosol] + H+ [cytosol] + Phosphate [cytosol]. L Alaninylleucine  Ala Leu  transport via ABC system  periplasm, encoded by k141_107_11 and k141_107_6 and k141_107_7 and k141_107_8 and k141_107_9.
- L alaninylthreonine [periplasm] + ATP [cytosol] + H2O [cytosol] → ADP [cytosol] + L alaninylthreonine [cytosol] + H+ [cytosol] + Phosphate [cytosol]. L Alaninylthreonine  Ala thr  transport via ABC system  periplasm, encoded by k141_107_11 and k141_107_6 and k141_107_7 and k141_107_8 and k141_107_9.
- L alaninyltryptophan [periplasm] + ATP [cytosol] + H2O [cytosol] → ADP [cytosol] + L alaninyltryptophan [cytosol] + H+ [cytosol] + Phosphate [cytosol]. L Alaninyltryptophan  Ala Trp  transport via ABC system  periplasm, encoded by k141_107_11 and k141_107_6 and k141_107_7 and k141_107_8 and k141_107_9.
- ATP [cytosol] + L-Carnosine [periplasm] + H2O [cytosol] → ADP [cytosol] + L-Carnosine [cytosol] + H+ [cytosol] + Phosphate [cytosol]. Carnosine transport via ABC system  periplasm, encoded by k141_107_11 and k141_107_6 and k141_107_7 and k141_107_8 and k141_107_9.
- ATP [cytosol] + H2O [cytosol] + D-Ornithine [periplasm] → ADP [cytosol] + H+ [cytosol] + D-Ornithine [cytosol] + Phosphate [cytosol]. D Ornithine transport via ABC system  periplasm, encoded by k141_164_15 and k141_164_17 and k141_73_16 and k141_73_17.
- ATP [cytosol] + H2O [cytosol] + D Valine [periplasm] → ADP [cytosol] + H+ [cytosol] + Phosphate [cytosol] + D Valine [cytosol]. D valine transport via ABC system  periplasm, encoded by k141_220_113 and k141_220_114 and k141_220_115 and k141_220_116 and k141_220_119.
- ATP [cytosol] + L glycinylglutamine [periplasm] + H2O [cytosol] → ADP [cytosol] + L glycinylglutamine [cytosol] + H+ [cytosol] + Phosphate [cytosol]. L Glycinylglutamine  Gly Gln  transport via ABC system  periplasm, encoded by k141_107_11 and k141_107_6 and k141_107_7 and k141_107_8 and k141_107_9.
- ATP [cytosol] + L glycinylglutamate [periplasm] + H2O [cytosol] → ADP [cytosol] + L glycinylglutamate [cytosol] + H+ [cytosol] + Phosphate [cytosol]. L Glycinylglutamate  Gly Glu  transport via ABC system  periplasm, encoded by k141_107_11 and k141_107_6 and k141_107_7 and k141_107_8 and k141_107_9.
- ATP [cytosol] + Glycylglycine [periplasm] + H2O [cytosol] → ADP [cytosol] + Glycylglycine [cytosol] + H+ [cytosol] + Phosphate [cytosol]. L Glycinilglycine  Gly Gly  transport via ABC system  periplasm, encoded by k141_107_11 and k141_107_6 and k141_107_7 and k141_107_8 and k141_107_9.
- ATP [cytosol] + L Glycinylmethionine [periplasm] + H2O [cytosol] → ADP [cytosol] + L Glycinylmethionine [cytosol] + H+ [cytosol] + Phosphate [cytosol]. L Glycinylmethionine  Gly Met  transport via ABC system  periplasm, encoded by k141_107_11 and k141_107_6 and k141_107_7 and k141_107_8 and k141_107_9.
- ATP [cytosol] + Glycylphenylalanine [periplasm] + H2O [cytosol] → ADP [cytosol] + Glycylphenylalanine [cytosol] + H+ [cytosol] + Phosphate [cytosol]. L Glycinilphenylalanin  Gly Phe  transport via ABC system  periplasm, encoded by k141_107_11 and k141_107_6 and k141_107_7 and k141_107_8 and k141_107_9.
- ATP [cytosol] + L glycinylserine [periplasm] + H2O [cytosol] → ADP [cytosol] + L glycinylserine [cytosol] + H+ [cytosol] + Phosphate [cytosol]. L Glycinylserine  Gly Ser  transport via ABC system  periplasm, encoded by k141_107_11 and k141_107_6 and k141_107_7 and k141_107_8 and k141_107_9.
- ATP [cytosol] + H2O [cytosol] + L histidinylglycine [periplasm] → ADP [cytosol] + H+ [cytosol] + L histidinylglycine [cytosol] + Phosphate [cytosol]. L Histidinylglycine  His Gly  transport via ABC system  periplasm, encoded by k141_107_11 and k141_107_6 and k141_107_7 and k141_107_8 and k141_107_9.
- ATP [cytosol] + H2O [cytosol] + L histidinylhistidine [periplasm] → ADP [cytosol] + H+ [cytosol] + L histidinylhistidine [cytosol] + Phosphate [cytosol]. L Histidinylhistidine  His His  transport via ABC system  periplasm, encoded by k141_107_11 and k141_107_6 and k141_107_7 and k141_107_8 and k141_107_9.
- ATP [cytosol] + H2O [cytosol] + Leucylleucine [periplasm] → ADP [cytosol] + H+ [cytosol] + Leucylleucine [cytosol] + Phosphate [cytosol]. L leucylleucine  leuleu  transport via ABC system  periplasm, encoded by k141_107_11 and k141_107_6 and k141_107_7 and k141_107_8 and k141_107_9.
- ATP [cytosol] + H2O [cytosol] + Phenylacetaldehyde [periplasm] → ADP [cytosol] + H+ [cytosol] + Phenylacetaldehyde [cytosol] + Phosphate [cytosol]. Phenylacetaldehyde transport via ABC system  periplasm, encoded by k141_24_6.
- ATP [cytosol] + H2O [cytosol] + Phenethylamine [periplasm] → ADP [cytosol] + H+ [cytosol] + Phenethylamine [cytosol] + Phosphate [cytosol]. Phenyl ethylamine transport via ABC system  periplasm, encoded by k141_24_6.
- ATP [cytosol] + H2O [cytosol] + Siroheme [periplasm] → ADP [cytosol] + H+ [cytosol] + Phosphate [cytosol] + Siroheme [cytosol]. Siroheme transport via ABC system  periplasm to cytosol, encoded by k141_154_10 and k141_154_11 and k141_154_6 and k141_242_8.
- ATP [cytosol] + H2O [cytosol] + Urea [periplasm] → ADP [cytosol] + H+ [cytosol] + Phosphate [cytosol] + Urea [cytosol]. Urea transport via ABC system (periplasm), encoded by k141_220_113 and k141_220_114 and k141_220_116.
- ATP [cytosol] + H2O [cytosol] + Pentanesulfonate [periplasm] → ADP [cytosol] + H+ [cytosol] + Pentanesulfonate [cytosol] + Phosphate [cytosol]. Pentanesulfonate transport via ABC system  periplasm, encoded by (k141_24_25 and k141_24_26 and k141_24_28) or (k141_253_20 and k141_253_21 and k141_253_22).

Subsystem: Transport, ABC system